Organism: Bos taurus
Category: Metabolic
Propagated by homology from PW038242

## Summary
A triglyceride (TG, triacylglycerol, TAG, or triacylglyceride) is an ester derived from glycerol and three fatty acids. Triglycerides are the main constituents of body fat in humans and other animals, as well as vegetable fat. They are also present in the blood to enable the bidirectional transference of adipose fat and blood glucose from the liver, and are a major component of human skin oils. (Wikipedia) De novo biosynthesis of triglycerides is also known as the phosphatidic acid pathway, and it is mainly associated with the liver and adipose tissue. All membrane-localized enzymes are coloured dark green in the image. First, dihydroxyacetone phosphate (or glycerone phosphate) from glycolysis is used by the cytosolic enzyme glycerol-3-phosphate dehydrogenase [NAD(+)] to synthesize sn-glycerol 3-phosphate. Second, the mitochondrial outer membrane enzyme glycerol-3-phosphate acyltransferase esterifies an acyl-group to the sn-1 position of sn-glycerol 3-phosphate to form 1-acyl-sn-glycerol 3-phosphate (lysophosphatidic acid or LPA). The next three steps are localized to the endoplasmic reticulum membrane. The enzyme 1-acyl-sn-glycerol-3-phosphate acyltransferase converts LPA into phosphatidic acid (1,2-diacyl-sn-glycerol 3-phosphate) by esterifying an acyl-group to the sn-2 position of the glycerol backbone. Next, magnesium-dependent phosphatidate phosphatase catalyzes the conversion of phosphatidic acid into diacylglycerol. Last, the enzyme diacylglycerol O-acyltransferase synthesizes triacylglycerol from diacylglycerol and a fatty acyl-CoA.

## Proteins
Glycerol-3-phosphate dehydrogenase [NAD(+)], cytoplasmic (GPD1, Q5EA88)

## Metabolites
Anteisopentadecanoyl-CoA; Coenzyme A; DG(8:0/22:0/0:0); Dihydroxyacetone phosphate; Docosanoyl-CoA; Glycerol 3-phosphate; Hydrogen Ion; LysoPA(8:0/0:0); NAD; NADH; Octanoyl-CoA; PA(8:0/22:0); Phosphate; TG(8:0/22:0/a-15:0); Water

## Reactions among these elements
1. Dihydroxyacetone phosphate + NADH => Glycerol 3-phosphate + NAD; enzyme: Glycerol-3-phosphate dehydrogenase [NAD(+)], cytoplasmic (GPD1)
2. Octanoyl-CoA + Glycerol 3-phosphate => Coenzyme A + LysoPA(8:0/0:0); enzyme: Glycerol-3-phosphate acyltransferase (GNPAT)
3. LysoPA(8:0/0:0) + Docosanoyl-CoA => Coenzyme A + PA(8:0/22:0); enzyme: 1-Acyl-sn-glycerol-3-phosphate acyltransferase
4. PA(8:0/22:0) + Water => DG(8:0/22:0/0:0) + Phosphate; enzyme: Phosphatidate phosphatase
5. DG(8:0/22:0/0:0) + Anteisopentadecanoyl-CoA => TG(8:0/22:0/a-15:0) + Coenzyme A; enzyme: Diacylglycerol O-acyltransferase

Pathway: De Novo Triacylglycerol Biosynthesis TG(8:0/22:0/a-15:0) (PW163759)